One subsystem of AGORA2 Campylobacter jejuni subsp jejuni 110 21, a genome-scale metabolic model of Campylobacter jejuni subsp jejuni 110 21, version 2.01: 7 reactions and 10 genes.

reaction | equation | compartment | EC | gene rule | PMID
arabinose-5-phosphate isomerase | D-ribulose 5-phosphate(2-) ⇌ D-Arabinose 5-phosphate | cytosol | 5.3.1.13 | CJE3_RS04820 | -
altronate hydrolase | D-Altronate → 2-Dehydro-3-deoxy-D-gluconate + H2O | cytosol | 4.2.1.7 | WP_002858631.1 or WP_002837600.1 | -
2-dehydro-3-deoxygluconokinase | 2-Dehydro-3-deoxy-D-gluconate + ATP → 2-Dehydro-3-deoxy-D-gluconate 6-phosphate + ADP + H+ | cytosol | 2.7.1.178, 2.7.1.45 | CJE3_RS07960 | -
D ribose aldose ketose isomerase | D-ribose ⇌ D-ribulose | cytosol | - | CJE3_RS05715 | -
L-ribulose-5-phosphate 3-epimerase | L-Ribulose 5-phosphate ⇌ L-Xylulose 5-phosphate | cytosol | 5.1.3.22, 5.-.-.- | 889214.3.317_38.peg | -
UDPglucoseNAD+ oxidoreductase | H2O + 2 NAD+ + UDPglucose ⇌ 3 H+ + 2 NADH + UDP-D-glucuronate | cytosol | 1.1.1.22 | CJE3_RS04810 or WP_002851145.1 | -
xylose isomerase | aldehydo-D-xylose ⇌ D-xylulose | cytosol | 5.3.1.5 | CJE3_RS06015 or WP_002855462.1 | -

Subsystem: Pentose and glucuronate interconversions